One subsystem of m9-EX_glc_e:2.48-EX_glcn_e:2.48-EX_fru_e:0.44Context_Model (extrevaro/e-merlin), a genome-scale metabolic model of Pseudomonas putida KT2440: 131 reactions and 13 genes.
The model file names no subsystems; reactions are grouped by the subsystem or pathway that their identifiers have in BiGG, VMH, KEGG or MetaCyc, so a group may be only a fragment of its pathway.

- 3 hydroxy 11Z octadecenyl CoA ⇌ H2O + Trans cis octadeca 2 11 dienoyl CoA in the cytosol. 3 hydroxyacyl CoA dehydratase  3 hydroxy  11Z  octadecenyl CoA, encoded by PP_2136 or PP_2217.
- Flavin adenine dinucleotide oxidized + Vaccenyl coenzyme A ⇌ Flavin adenine dinucleotide reduced + Trans cis octadeca 2 11 dienoyl CoA in the cytosol. Acyl CoA dehydrogenase  vaccenyl CoA, encoded by PP_1893.
- S 3 hydroxy 9Z hexadecenyl CoA ⇌ H2O + (E)-hexadec-2-enoyl-CoA in the cytosol. 3 hydroxyacyl CoA dehydratase  3 hydroxy  9Z  hexadecenyl CoA, encoded by PP_2136 or PP_2217.
- Flavin adenine dinucleotide oxidized + Hexadecenoyl-CoA (n-C16:1CoA) ⇌ Flavin adenine dinucleotide reduced + (E)-hexadec-2-enoyl-CoA in the cytosol. Acyl CoA dehydrogenase  cis hexadec 9 enoyl CoA, encoded by PP_1893.
- S 3 hydroxy 7Z tetradecenyl CoA ⇌ H2O + Trans cis tetradeca 2 7 dienoyl CoA in the cytosol. 3 hydroxyacyl CoA dehydratase  3 hydroxy  7Z  tetradecenyl CoA, encoded by PP_2136 or PP_2217.
- Flavin adenine dinucleotide oxidized + Tetradecenoyl-CoA (n-C14:1CoA) ⇌ Flavin adenine dinucleotide reduced + Trans cis tetradeca 2 7 dienoyl CoA in the cytosol. Acyl CoA dehydrogenase  cis tetradec 7 enoyl CoA, encoded by PP_1893.
- S 3 hydroxy 5Z dodedecenyl CoA ⇌ Trans cis dodedeca 2 5 dienoyl CoA + H2O in the cytosol. 3 hydroxyacyl CoA dehydratase  3 hydroxy  5Z  dodedecenyl CoA, encoded by PP_2136 or PP_2217.
- Cis dodedec 5 enoyl CoA + Flavin adenine dinucleotide oxidized ⇌ Trans cis dodedeca 2 5 dienoyl CoA + Flavin adenine dinucleotide reduced in the cytosol. Acyl CoA dehydrogenase  cis dodedec 5 enoyl CoA  C121d5, encoded by PP_1893.
- S 3 hydroxy 9Z octadecenyl CoA ⇌ H2O + Trans cis octadeca 2 9 dienoyl CoA in the cytosol. 3 hydroxyacyl CoA dehydratase  3 hydroxy  9Z  octadecenyl CoA, encoded by PP_2136 or PP_2217.
- Flavin adenine dinucleotide oxidized + Octadecenoyl-CoA (n-C18:1CoA) ⇌ Flavin adenine dinucleotide reduced + Trans cis octadeca 2 9 dienoyl CoA in the cytosol. Acyl CoA dehydrogenase  acyl CoA dehydrogenase  oleicyl CoA   C181d9, encoded by PP_1893.
- S 3 hydroxy 7Z hexadecenyl CoA ⇌ H2O + Trans cis hexadeca 2 7 dienoyl CoA in the cytosol. 3 hydroxyacyl CoA dehydratase  3 hydroxy  7Z  hexadecenyl CoA, encoded by PP_2136 or PP_2217.
- Flavin adenine dinucleotide oxidized + Cis hexadec 7 enoyl CoA ⇌ Flavin adenine dinucleotide reduced + Trans cis hexadeca 2 7 dienoyl CoA in the cytosol. Acyl CoA dehydrogenase  cis hexadec 7 enoyl CoA, encoded by PP_1893.
- 3-hydroxy-(5Z)-dodecenoyl-CoA ⇌ H2O + Trans cis tetradeca 2 5 dienoyl CoA in the cytosol. 3 hydroxyacyl CoA dehydratase  3 hydroxy  5Z  tetradecenyl CoA, encoded by PP_2136 or PP_2217.
- Flavin adenine dinucleotide oxidized + Cis tetradec 5 enoyl CoATetradecenoyl CoA n C141d5CoA ⇌ Flavin adenine dinucleotide reduced + Trans cis tetradeca 2 5 dienoyl CoA in the cytosol. Acyl CoA dehydrogenase  cis tetradec 5 enoyl CoA, encoded by PP_1893.
- S 3 hydroxy 6Z octadecenyl CoA ⇌ H2O + Trans cis octadeca 2 6 dienoyl CoA in the cytosol. 3 hydroxyacyl CoA dehydratase  3 hydroxy  6Z  octadecenyl CoA, encoded by PP_2136 or PP_2217.
- Flavin adenine dinucleotide oxidized + Petroselenic coenzyme A ⇌ Flavin adenine dinucleotide reduced + Trans cis octadeca 2 6 dienoyl CoA in the cytosol. Acyl CoA dehydrogenase  petroselenyl CoA, encoded by PP_1893.
- S 3 hydroxy 4Z hexadecenyl CoA ⇌ H2O + Trans cis hexadeca 2 4 dienoyl CoA in the cytosol. 3 hydroxyacyl CoA dehydratase  3 hydroxy  4Z  hexadecenyl CoA, encoded by PP_2136 or PP_2217.
- Flavin adenine dinucleotide oxidized + Cis hexadec 4 enoyl CoA ⇌ Flavin adenine dinucleotide reduced + Trans cis hexadeca 2 4 dienoyl CoA in the cytosol. Acyl CoA dehydrogenase  cis hexadec 4 enoyl CoA, encoded by PP_1893.
- S 3 hydroxy 9Z 12Z octadecedienyl CoA ⇌ H2O + Trans cis cis octadeca 2 9 12 trienoyl CoA in the cytosol. 3 hydroxyacyl CoA dehydratase  3 hydroxy  9Z 12Z  octadec dienyl CoA, encoded by PP_2136 or PP_2217.
- Flavin adenine dinucleotide oxidized + Linoleic coenzyme A ⇌ Flavin adenine dinucleotide reduced + Trans cis cis octadeca 2 9 12 trienoyl CoA in the cytosol. Acyl CoA dehydrogenase  linoleic coenzyme A, encoded by PP_1893.
- 3-hydroxy-(7Z,10Z)-hexadecadienoyl-CoA ⇌ H2O + Trans cis cis hexadeca 2 7 10 trienoyl CoA in the cytosol. 3 hydroxyacyl CoA dehydratase  3 hydroxy  7Z 10Z  hexadec dienyl CoA, encoded by PP_2136 or PP_2217.
- Flavin adenine dinucleotide oxidized + Cis cis hexadec 7 10 dienoyl CoA ⇌ Flavin adenine dinucleotide reduced + Trans cis cis hexadeca 2 7 10 trienoyl CoA in the cytosol. Acyl CoA dehydrogenase  cis cis hexadec 7 10 dienoyl CoA, encoded by PP_1893.
- S 3 hydroxy 5Z 8Z tetradecedienyl CoA ⇌ H2O + Trans cis cis tetradec 2 5 8 trienoyl CoA in the cytosol. 3 hydroxyacyl CoA dehydratase  3 hydroxy  5Z 8Z  tetradec dienyl CoA, encoded by PP_2136 or PP_2217.
- Flavin adenine dinucleotide oxidized + Cis cis tetradec 5 8 dienoyl CoA ⇌ Flavin adenine dinucleotide reduced + Trans cis cis tetradec 2 5 8 trienoyl CoA in the cytosol. Acyl CoA dehydrogenase  cis cis tetradec 5 8 dienoyl CoA, encoded by PP_1893.
- S 3 hydroxy 6Z dodedecenyl CoA ⇌ Trans cis dodedec 2 6 dienoyl CoA + H2O in the cytosol. 3 hydroxyacyl CoA dehydratase  3 hydroxy  6Z  dodedecenyl CoA, encoded by PP_2136 or PP_2217.
- 3 Hydroxy 4Z decenoyl CoA ⇌ 2 trans 4 cis decadienoyl CoA + H2O in the cytosol. 3 hydroxyacyl CoA dehydratase  3 hydroxy  4Z  decenyl CoA, encoded by PP_2136 or PP_2217.
- 2 trans 4 cis decadienoyl CoA + H+ + Nicotinamide adenine dinucleotide phosphate - reduced → Trans-Dec-2-enoyl-CoA + Nicotinamide adenine dinucleotide phosphate in the cytosol. 2 4 dienoyl CoA reductase, encoded by PP_2008.
- 4 cis decenoyl CoA + Flavin adenine dinucleotide oxidized ⇌ 2 trans 4 cis decadienoyl CoA + Flavin adenine dinucleotide reduced in the cytosol. Acyl CoA dehydrogenase  4 cis decenoyl CoA, encoded by PP_1893.
- ATP C10H12N5O13P3 + Coenzyme A + Decanoate (n-C10:0) → AMP C10H12N5O7P + Decanoyl-CoA (n-C10:0CoA) + Diphosphate in the cytosol. Butyrate Coenzyme A Ligase, encoded by PP_4549 or PP_4550.
- ATP C10H12N5O13P3 + Coenzyme A + Dodecanoate (n-C12:0) → AMP C10H12N5O7P + Dodecanoyl-CoA (n-C12:0CoA) + Diphosphate in the cytosol. Long-Chain-Fatty-Acid Coenzyme A Ligase, encoded by PP_4549 or PP_4550.
- ATP C10H12N5O13P3 + Coenzyme A + Tetradecenoate (n-C14:1) → AMP C10H12N5O7P + Diphosphate + Tetradecenoyl-CoA (n-C14:1CoA) in the cytosol. Fatty acid  CoA ligase  tetradecenoate (EC 6.2.1.3), encoded by PP_4549 or PP_4550.
- ATP C10H12N5O13P3 [cytosol] + Coenzyme A [cytosol] + H+ [periplasm] + Vaccenic acid [periplasm] → AMP C10H12N5O7P [cytosol] + H+ [cytosol] + Diphosphate [cytosol] + Vaccenyl coenzyme A [cytosol]. Fatty acid CoA ligase  octadecenoate transport via vectoral Co A coupling, encoded by PP_2213 or PP_4549 or PP_4550.
- H2O + Vaccenyl coenzyme A → Coenzyme A + H+ + Vaccenic acid in the cytosol. Palmitoyl Coenzyme A Hydrolase, encoded by PP_4762.
- ATP C10H12N5O13P3 [cytosol] + Coenzyme A [cytosol] + H+ [periplasm] + Petroselaidic acid [periplasm] → AMP C10H12N5O7P [cytosol] + H+ [cytosol] + Diphosphate [cytosol] + Petroselenic coenzyme A [cytosol]. Fatty acid CoA ligase  petroselenic acid transport via vectoral Co A coupling, encoded by PP_2213 or PP_4549 or PP_4550.
- ATP C10H12N5O13P3 [cytosol] + Coenzyme A [cytosol] + H+ [periplasm] + Linoleic acid (all cis C18:2) n-6 [periplasm] → AMP C10H12N5O7P [cytosol] + H+ [cytosol] + Linoleic coenzyme A [cytosol] + Diphosphate [cytosol]. Fatty acid CoA ligase  linoleic acid transport via vectoral Co A coupling, encoded by PP_2213 or PP_4549 or PP_4550.
- H2O + Linoleic coenzyme A → Coenzyme A + H+ + Linoleic acid (all cis C18:2) n-6 in the cytosol. Linoleoyl-CoA hydrolase (18:2(9Z,12Z)) (EC 3.1.2, 3.1.2.2), encoded by PP_4762.
- ATP C10H12N5O13P3 + Coenzyme A + Hexanoate (n-C6:0) → AMP C10H12N5O7P + Hexanoyl-CoA (n-C6:0CoA) + Diphosphate in the cytosol. Fatty acid  CoA ligase  hexanoate, encoded by PP_4549 or PP_4550.
- ATP C10H12N5O13P3 [cytosol] + Coenzyme A [cytosol] + H+ [periplasm] + Heptanoate [periplasm] → AMP C10H12N5O7P [cytosol] + H+ [cytosol] + Heptanoyl-COA [cytosol] + Diphosphate [cytosol]. Fatty acid  CoA ligase  heptanoate transport via vectoral Co A coupling, encoded by PP_2213 or PP_4549 or PP_4550.
- H2O + Heptanoyl-COA → Coenzyme A + H+ + Heptanoate in the cytosol. Fatty acid CoA thioesterase  heptanoate, encoded by PP_4762.
- ATP C10H12N5O13P3 + Coenzyme A + Heptanoate → AMP C10H12N5O7P + Heptanoyl-COA + Diphosphate in the cytosol. Acyl-CoA synthetase (7:0), encoded by PP_4549 or PP_4550.
- Flavin adenine dinucleotide oxidized + Heptanoyl-COA ⇌ Flavin adenine dinucleotide reduced + Hep 2 enoyl CoA in the cytosol. Acyl CoA dehydrogenase  heptanoyl CoA, encoded by PP_1893.
- H2O + Hep 2 enoyl CoA ⇌ 3 Hydroxyheptanoyl CoA in the cytosol. 3 hydroxyacyl CoA dehydratase  3 hydroxyheptanoyl CoA, encoded by PP_2136 or PP_2217.
- 3 Hydroxyheptanoyl CoA + Nicotinamide adenine dinucleotide → 3 oxoheptanoyl CoA + H+ + Nicotinamide adenine dinucleotide - reduced in the cytosol. 3 hydroxyacyl CoA dehydrogenase   3 oxoheptaryl CoA, encoded by PP_2136 or PP_2214.
- 3 oxoheptanoyl CoA + Coenzyme A → Acetyl-CoA + Pentanoyl-CoA in the cytosol. Acetyl CoA C acyltransferase  3 oxoheptaryl CoA, encoded by PP_2137 or PP_2215.
- H2O + Pentanoyl-CoA → Coenzyme A + H+ + Pentanoate in the cytosol. Fatty acid CoA thioesterase  pentanoate, encoded by PP_4762.
- ATP C10H12N5O13P3 + Coenzyme A + Pentanoate → AMP C10H12N5O7P + Diphosphate + Pentanoyl-CoA in the cytosol. Fatty acid  CoA ligase  pentanoate, encoded by PP_4549 or PP_4550.
- ATP C10H12N5O13P3 [cytosol] + Coenzyme A [cytosol] + H+ [periplasm] + Nonanoate C9H17O2 [periplasm] → AMP C10H12N5O7P [cytosol] + H+ [cytosol] + Nonanoyl CoA [cytosol] + Diphosphate [cytosol]. Fatty acid  CoA ligase  nonanoic acid transport via vectoral Co A coupling, encoded by PP_2213 or PP_4549 or PP_4550.
- H2O + Nonanoyl CoA → Coenzyme A + H+ + Nonanoate C9H17O2 in the cytosol. Fatty acid CoA thioesterase  nonanoate, encoded by PP_4762.
- ATP C10H12N5O13P3 + Coenzyme A + Nonanoate C9H17O2 → AMP C10H12N5O7P + Nonanoyl CoA + Diphosphate in the cytosol. Fatty acid  CoA ligase  nonanoic acid, encoded by PP_4549 or PP_4550.
- Flavin adenine dinucleotide oxidized + Nonanoyl CoA ⇌ Flavin adenine dinucleotide reduced + Nona 2 enoyl CoA in the cytosol. Acyl CoA dehydrogenase  nonanoyl CoA, encoded by PP_1893.
- H2O + Nona 2 enoyl CoA ⇌ 3 Hydroxynonanoyl CoA in the cytosol. 3 hydroxyacyl CoA dehydratase  3 hydroxynonanoyl CoA, encoded by PP_2136 or PP_2217.
- 3 Hydroxynonanoyl CoA + Nicotinamide adenine dinucleotide → 3 Oxononanoyl CoA + H+ + Nicotinamide adenine dinucleotide - reduced in the cytosol. 3 hydroxyacyl CoA dehydrogenase  3 oxononaryl CoA, encoded by PP_2136 or PP_2214.
- 3 Oxononanoyl CoA + Coenzyme A → Acetyl-CoA + Heptanoyl-COA in the cytosol. Acetyl CoA C acyltransferase  3 oxononaryl CoA, encoded by PP_2137 or PP_2215.
- ATP C10H12N5O13P3 [cytosol] + Coenzyme A [cytosol] + H+ [periplasm] + 10 Phenyldecanoic acid [periplasm] → AMP C10H12N5O7P [cytosol] + H+ [cytosol] + Phenyl Decanoyl CoA Phe C100CoA [cytosol] + Diphosphate [cytosol]. Fatty acid  CoA ligase  Phenyl decanoate transport via vectoral Co A coupling, encoded by PP_2213 or PP_4549 or PP_4550.
- Flavin adenine dinucleotide oxidized + Phenyl Decanoyl CoA Phe C100CoA ⇌ Flavin adenine dinucleotide reduced + Phenyl deca 2 enoyl CoA in the cytosol. Acyl CoA dehydrogenase  Phenyldecanoyl CoA, encoded by PP_0368 or PP_1893.
- H2O + Phenyl deca 2 enoyl CoA ⇌ 3 Hydroxyphenyldecanoyl CoA in the cytosol. 3 hydroxyacyl CoA dehydratase  3 hydroxyphenyldecanoyl CoA, encoded by PP_2136 or PP_2217.
- 3 Hydroxyphenyldecanoyl CoA + Nicotinamide adenine dinucleotide → 3 Oxophenyldecanoyl CoA + H+ + Nicotinamide adenine dinucleotide - reduced in the cytosol. 3 hydroxyacyl CoA dehydrogenase  3 oxophenydecanoyl CoA, encoded by PP_2136.
- ATP C10H12N5O13P3 [cytosol] + Coenzyme A [cytosol] + H+ [periplasm] + 5 phenylvaleric acid [periplasm] → AMP C10H12N5O7P [cytosol] + H+ [cytosol] + Diphosphate [cytosol] + Phenyl Pentanoyl CoA Phe C50CoA [cytosol]. Fatty acid  CoA ligase  Phenyl pentanoate transport via vectoral Co A coupling, encoded by PP_2213 or PP_4549 or PP_4550.
- Flavin adenine dinucleotide oxidized + Phenyl Pentanoyl CoA Phe C50CoA ⇌ Flavin adenine dinucleotide reduced + Phenyl pent 2 enoyl CoA in the cytosol. Acyl CoA dehydrogenase  Phenylpentanoyl CoA, encoded by PP_0368 or PP_1893.
- H2O + Phenyl pent 2 enoyl CoA ⇌ 3 Hydroxyphenylpentanoyl CoA in the cytosol. 3 hydroxyacyl CoA dehydratase  3 hydroxyphenylpentanoyl CoA, encoded by PP_2136 or PP_2217.
- 3 Hydroxyphenylpentanoyl CoA + Nicotinamide adenine dinucleotide → 3 Oxophenylpentanoyl CoA + H+ + Nicotinamide adenine dinucleotide - reduced in the cytosol. 3 hydroxyacyl CoA dehydrogenase  3 oxophenypentanoyl CoA, encoded by PP_2136.
- ATP C10H12N5O13P3 [cytosol] + Coenzyme A [cytosol] + H+ [periplasm] + 6 Phenylhexanoic acid [periplasm] → AMP C10H12N5O7P [cytosol] + H+ [cytosol] + Phenyl Hexanoyl CoA Phe C160CoA [cytosol] + Diphosphate [cytosol]. Fatty acid  CoA ligase  Phenyl hexanoate transport via vectoral Co A coupling, encoded by PP_2213 or PP_4549 or PP_4550.
- Flavin adenine dinucleotide oxidized + Phenyl Hexanoyl CoA Phe C160CoA ⇌ Flavin adenine dinucleotide reduced + Phenyl hexa 2 enoyl CoA in the cytosol. Acyl CoA dehydrogenase  Phenylhexanoyl CoA, encoded by PP_0368 or PP_1893.
- H2O + Phenyl hexa 2 enoyl CoA ⇌ 3 Hydroxyphenylhexanoyl CoA in the cytosol. 3 hydroxyacyl CoA dehydratase  3 hydroxyphenylhexanoyl CoA, encoded by PP_2136 or PP_2217.
- 3 Hydroxyphenylhexanoyl CoA + Nicotinamide adenine dinucleotide → 3 Oxophenylhexanoyl CoA + H+ + Nicotinamide adenine dinucleotide - reduced in the cytosol. 3 hydroxyacyl CoA dehydrogenase  3 oxophenyhexanoyl CoA, encoded by PP_2136.
- ATP C10H12N5O13P3 [cytosol] + Coenzyme A [cytosol] + H+ [periplasm] + 7 Phenylheptanoic acid [periplasm] → AMP C10H12N5O7P [cytosol] + H+ [cytosol] + Phenyl Heptanoyl CoA Phe C70CoA [cytosol] + Diphosphate [cytosol]. Fatty acid  CoA ligase  Phenyl heptanoate transport via vectoral Co A coupling, encoded by PP_2213 or PP_4549 or PP_4550.
- Flavin adenine dinucleotide oxidized + Phenyl Heptanoyl CoA Phe C70CoA ⇌ Flavin adenine dinucleotide reduced + Phenyl hepta 2 enoyl CoA in the cytosol. Acyl CoA dehydrogenase  Phenylheptanoyl CoA, encoded by PP_0368 or PP_1893.
- H2O + Phenyl hepta 2 enoyl CoA ⇌ 3 Hydroxyphenylheptanoyl CoA in the cytosol. 3 hydroxyacyl CoA dehydratase  3 hydroxyphenylheptanoyl CoA, encoded by PP_2136 or PP_2217.
- 3 Hydroxyphenylheptanoyl CoA + Nicotinamide adenine dinucleotide → 3 Oxophenylheptanoyl CoA + H+ + Nicotinamide adenine dinucleotide - reduced in the cytosol. 3 hydroxyacyl CoA dehydrogenase  3 oxophenyheptanoyl CoA, encoded by PP_2136.
- ATP C10H12N5O13P3 [cytosol] + Coenzyme A [cytosol] + H+ [periplasm] + 8 Phenyloctanoic acid [periplasm] → AMP C10H12N5O7P [cytosol] + H+ [cytosol] + Phenyl Octanoyl CoA Phe C80CoA [cytosol] + Diphosphate [cytosol]. Fatty acid  CoA ligase  Phenyl octanoate transport via vectoral Co A coupling, encoded by PP_2213 or PP_4549 or PP_4550.
- Flavin adenine dinucleotide oxidized + Phenyl Octanoyl CoA Phe C80CoA ⇌ Flavin adenine dinucleotide reduced + Phenyl octa 2 enoyl CoA in the cytosol. Acyl CoA dehydrogenase  Phenyloctanoyl CoA, encoded by PP_0368 or PP_1893.
- H2O + Phenyl octa 2 enoyl CoA ⇌ 3 Hydroxyphenyloctanoyl CoA in the cytosol. 3 hydroxyacyl CoA dehydratase  3 hydroxyphenyloctanoyl CoA, encoded by PP_2136 or PP_2217.
- 3 Hydroxyphenyloctanoyl CoA + Nicotinamide adenine dinucleotide → 3 Oxophenyloctanoyl CoA + H+ + Nicotinamide adenine dinucleotide - reduced in the cytosol. 3 hydroxyacyl CoA dehydrogenase  3 oxophenyoctanoyl CoA, encoded by PP_2136.
- ATP C10H12N5O13P3 [cytosol] + Coenzyme A [cytosol] + H+ [periplasm] + 9 Phenylnonanoic acid [periplasm] → AMP C10H12N5O7P [cytosol] + H+ [cytosol] + Phenyl nonanoyl CoA Phe C90CoA [cytosol] + Diphosphate [cytosol]. Fatty acid  CoA ligase  Phenyl nonanoate transport via vectoral Co A coupling, encoded by PP_2213 or PP_4549 or PP_4550.
- Flavin adenine dinucleotide oxidized + Phenyl nonanoyl CoA Phe C90CoA ⇌ Flavin adenine dinucleotide reduced + Phenyl nona 2 enoyl CoA in the cytosol. Acyl CoA dehydrogenase  Phenylnonanoyl CoA, encoded by PP_0368 or PP_1893.
- H2O + Phenyl nona 2 enoyl CoA ⇌ 3 Hydroxyphenylnonanoyl CoA in the cytosol. 3 hydroxyacyl CoA dehydratase  3 hydroxyphenylnonanoyl CoA, encoded by PP_2136 or PP_2217.
- 3 Hydroxyphenylnonanoyl CoA + Nicotinamide adenine dinucleotide → 3 Oxophenylnonanoyl CoA + H+ + Nicotinamide adenine dinucleotide - reduced in the cytosol. 3 hydroxyacyl CoA dehydrogenase  3 oxophenynonanoyl CoA, encoded by PP_2136.
- 6 acetylthiohexanoic acid [periplasm] + ATP C10H12N5O13P3 [cytosol] + Coenzyme A [cytosol] + H+ [periplasm] → 6 Acetylthiohexanoyl CoA [cytosol] + AMP C10H12N5O7P [cytosol] + H+ [cytosol] + Diphosphate [cytosol]. Fatty acid  CoA ligase  6 acetylthiohexanoate transport via vectoral Co A coupling, encoded by PP_2213 or PP_4549 or PP_4550.
- 6 Acetylthiohexanoyl CoA + Flavin adenine dinucleotide oxidized ⇌ 6 acetylthiohex 2 enoyl CoA + Flavin adenine dinucleotide reduced in the cytosol. Acyl CoA dehydrogenase  6 acetylthiohexanoyl CoA, encoded by PP_1893.
- 6 acetylthiohex 2 enoyl CoA + H2O ⇌ 3 Hydroxy 6 acetylthiohexanoyl CoA in the cytosol. 3 hydroxyacyl CoA dehydratase  3 hydroxy 6 acetylthiohexanoyl CoA, encoded by PP_2136 or PP_2217.
- 3 Hydroxy 6 acetylthiohexanoyl CoA + Nicotinamide adenine dinucleotide → 3 Oxo 6 acetylthiohexanoyl CoA + H+ + Nicotinamide adenine dinucleotide - reduced in the cytosol. 3 hydroxyacyl CoA dehydrogenase  3 oxo 6acetylthiohexanoyl CoA, encoded by PP_2136 or PP_2214.
- 3 Oxo 6 acetylthiohexanoyl CoA + Coenzyme A → 4 Acetylthiobutanoyl CoA + Acetyl-CoA in the cytosol. Acetyl CoA C acyltransferase  3 oxo 6 acetylthiohexanoyl CoA, encoded by PP_2137 or PP_2215.
- 4 Acetylthiobutanoyl CoA + Flavin adenine dinucleotide oxidized ⇌ 4 acetylthiobut 2 enoyl CoA + Flavin adenine dinucleotide reduced in the cytosol. Acyl CoA dehydrogenase  4 acetylthiobutanoyl CoA, encoded by PP_1893.
- 4 acetylthiobut 2 enoyl CoA + H2O ⇌ 3 Hydroxy 4 acetylthiobutanyl CoA in the cytosol. 3 hydroxyacyl CoA dehydratase  3 hydroxy 4 acetylthiobutanoyl CoA, encoded by PP_2136 or PP_2217.
- 3 hydroxy 11Z octadecenyl CoA + Nicotinamide adenine dinucleotide → 3 oxo 11Z octadecenyl CoA + H+ + Nicotinamide adenine dinucleotide - reduced in the cytosol. 3 hydroxyacyl CoA dehydrogenase  3 oxo  11Z  octadecenyl CoA, encoded by PP_2136 or PP_2214.
- 3 oxo 11Z octadecenyl CoA + Coenzyme A → Acetyl-CoA + Hexadecenoyl-CoA (n-C16:1CoA) in the cytosol. Acetyl CoA C acyltransferase  cis hexadec 9 enoyl CoA, encoded by PP_2137 or PP_2215.
- S 3 hydroxy 9Z hexadecenyl CoA + Nicotinamide adenine dinucleotide → 3 oxo 9Z hexadecenyl CoA + H+ + Nicotinamide adenine dinucleotide - reduced in the cytosol. 3 hydroxyacyl CoA dehydrogenase  3 oxo  9Z  hexadecenyl CoA, encoded by PP_2136 or PP_2214.
- 3 oxo 9Z hexadecenyl CoA + Coenzyme A → Acetyl-CoA + Tetradecenoyl-CoA (n-C14:1CoA) in the cytosol. Acetyl CoA C acyltransferase  cis tetradec 7 enoyl CoA, encoded by PP_2137 or PP_2215.
- S 3 hydroxy 7Z tetradecenyl CoA + Nicotinamide adenine dinucleotide → 3 oxo 7Z tetradecenyl CoA + H+ + Nicotinamide adenine dinucleotide - reduced in the cytosol. 3 hydroxyacyl CoA dehydrogenase  3 oxo  7Z  tetradecenyl CoA, encoded by PP_2136 or PP_2214.
- 3 oxo 7Z tetradecenyl CoA + Coenzyme A → Acetyl-CoA + Cis dodedec 5 enoyl CoA in the cytosol. Acetyl CoA C acyltransferase  cis dodedec 5 enoyl CoA  C121d5, encoded by PP_2137 or PP_2215.
- S 3 hydroxy 5Z dodedecenyl CoA + Nicotinamide adenine dinucleotide → 3 oxo 5Z dodedecenyl CoA + H+ + Nicotinamide adenine dinucleotide - reduced in the cytosol. 3 hydroxyacyl CoA dehydrogenase  3 oxo  5Z  dodedecenyl CoA, encoded by PP_2136 or PP_2214.
- 3 oxo 5Z dodedecenyl CoA + Coenzyme A → Acetyl-CoA + 1-decanoyl-CoA in the cytosol. Acetyl CoA C acyltransferase  cis dec 3 enoyl CoA  C101d3, encoded by PP_2137 or PP_2215.
- 1-decanoyl-CoA → Trans-Dec-2-enoyl-CoA in the cytosol. Decenyl coa cis trans isomerization  cis dec 3 enoyl CoA, encoded by PP_2136.
- S 3 hydroxy 9Z octadecenyl CoA + Nicotinamide adenine dinucleotide → 3 oxo 9Z octadecenyl CoA + H+ + Nicotinamide adenine dinucleotide - reduced in the cytosol. 3 hydroxyacyl CoA dehydrogenase  3 oxo  9Z  octadecenyl CoA, encoded by PP_2136 or PP_2214.
- 3 oxo 9Z octadecenyl CoA + Coenzyme A → Acetyl-CoA + Cis hexadec 7 enoyl CoA in the cytosol. Acetyl CoA C acyltransferase  cis hexadec 7 enoyl CoA, encoded by PP_2137 or PP_2215.
- S 3 hydroxy 7Z hexadecenyl CoA + Nicotinamide adenine dinucleotide → 3 oxo 7Z hexadecenyl CoA + H+ + Nicotinamide adenine dinucleotide - reduced in the cytosol. 3 hydroxyacyl CoA dehydrogenase  3 oxo  7Z  hexadecenyl CoA, encoded by PP_2136 or PP_2214.
- 3 oxo 7Z hexadecenyl CoA + Coenzyme A → Acetyl-CoA + Cis tetradec 5 enoyl CoATetradecenoyl CoA n C141d5CoA in the cytosol. Acetyl CoA C acyltransferase  cis tetradec 5 enoyl CoA, encoded by PP_2137 or PP_2215.
- 3-hydroxy-(5Z)-dodecenoyl-CoA + Nicotinamide adenine dinucleotide → 3 oxo 5Z tetradecenyl CoA + H+ + Nicotinamide adenine dinucleotide - reduced in the cytosol. 3 hydroxyacyl CoA dehydrogenase  3 oxo  5Z  tetradecenyl CoA, encoded by PP_2136 or PP_2214.
- 3 oxo 5Z tetradecenyl CoA + Coenzyme A → Acetyl-CoA + Cis dodedec 3 enoyl CoAdodedecenoyl CoA n C121d3CoA in the cytosol. Acetyl CoA C acyltransferase  cis dodedec 3 enoyl CoA  C121d3, encoded by PP_2137 or PP_2215.
- Cis dodedec 3 enoyl CoAdodedecenoyl CoA n C121d3CoA → Trans-Dodec-2-enoyl-CoA in the cytosol. Dodecenyl coa cis trans isomerization  cis dodec 3 enoyl CoA, encoded by PP_2136.
- S 3 hydroxy 6Z octadecenyl CoA + Nicotinamide adenine dinucleotide → 3 oxo 6Z octadecenyl CoA + H+ + Nicotinamide adenine dinucleotide - reduced in the cytosol. 3 hydroxyacyl CoA dehydrogenase  3 oxo  6Z  octadecenyl CoA, encoded by PP_2136 or PP_2214.
- 3 oxo 6Z octadecenyl CoA + Coenzyme A → Acetyl-CoA + Cis hexadec 4 enoyl CoA in the cytosol. Acetyl CoA C acyltransferase  cis hexadec 4 enoyl CoA, encoded by PP_2137 or PP_2215.
- S 3 hydroxy 4Z hexadecenyl CoA + Nicotinamide adenine dinucleotide → 3 oxo 4Z hexadecenyl CoA + H+ + Nicotinamide adenine dinucleotide - reduced in the cytosol. 3 hydroxyacyl CoA dehydrogenase  3 oxo  4Z  hexadecenyl CoA, encoded by PP_2136 or PP_2214.
- 3 oxo 4Z hexadecenyl CoA + Coenzyme A → Acetyl-CoA + Cis tetradec 2 enoyl CoATetradecenoyl CoA n C141 2Z CoA in the cytosol. Acetyl CoA C acyltransferase  cis tetradec 2 enoyl CoA, encoded by PP_2137 or PP_2215.
- S 3 hydroxy 9Z 12Z octadecedienyl CoA + Nicotinamide adenine dinucleotide → 3 oxo 9Z 12Z octadec dienyl CoA + H+ + Nicotinamide adenine dinucleotide - reduced in the cytosol. 3 hydroxyacyl CoA dehydrogenase  3 oxo  9Z 12Z  octadec dienyl CoA, encoded by PP_2136 or PP_2214.
- 3 oxo 9Z 12Z octadec dienyl CoA + Coenzyme A → Acetyl-CoA + Cis cis hexadec 7 10 dienoyl CoA in the cytosol. Acetyl CoA C acyltransferase  cis cis hexadec 7 10 dienoyl CoA, encoded by PP_2137 or PP_2215.
- 3-hydroxy-(7Z,10Z)-hexadecadienoyl-CoA + Nicotinamide adenine dinucleotide → 3-oxo-(7Z,10Z)-hexadecadienoyl-CoA + H+ + Nicotinamide adenine dinucleotide - reduced in the cytosol. 3 hydroxyacyl CoA dehydrogenase  3 oxo  7Z 10Z  hexadec dienyl CoA, encoded by PP_2136 or PP_2214.
- 3-oxo-(7Z,10Z)-hexadecadienoyl-CoA + Coenzyme A → Acetyl-CoA + Cis cis tetradec 5 8 dienoyl CoA in the cytosol. Acetyl CoA C acyltransferase  cis cis tetradec 5 8 dienoyl CoA, encoded by PP_2137 or PP_2215.
- S 3 hydroxy 5Z 8Z tetradecedienyl CoA + Nicotinamide adenine dinucleotide → 3 oxo 5Z 8Z tetradec dienyl CoA + H+ + Nicotinamide adenine dinucleotide - reduced in the cytosol. 3 hydroxyacyl CoA dehydrogenase  3 oxo  5Z 8Z  tetradec dienyl CoA, encoded by PP_2136 or PP_2214.
- 3 oxo 5Z 8Z tetradec dienyl CoA + Coenzyme A → Acetyl-CoA + Cis cis dodedec 3 6 dienoyl CoA in the cytosol. Acetyl CoA C acyltransferase  cis cis dodedec 3 6 dienoyl CoA, encoded by PP_2137 or PP_2215.
- Cis cis dodedec 3 6 dienoyl CoA → Trans cis dodedec 2 6 dienoyl CoA in the cytosol. Cis trans isomerization  cis trans isomerization  3Z 6Z dodec dienoyl CoA, encoded by PP_2136.
- S 3 hydroxy 6Z dodedecenyl CoA + Nicotinamide adenine dinucleotide → 3 oxo 6Z dodedecenyl CoA + H+ + Nicotinamide adenine dinucleotide - reduced in the cytosol. 3 hydroxyacyl CoA dehydrogenase  3 oxo  6Z  dodedecenyl CoA, encoded by PP_2136 or PP_2214.
- 3 oxo 6Z dodedecenyl CoA + Coenzyme A → Acetyl-CoA + 4 cis decenoyl CoA in the cytosol. Acetyl CoA C acyltransferase  4 cis decenoyl CoA, encoded by PP_2137 or PP_2215.
- 3 Hydroxy 4Z decenoyl CoA + Nicotinamide adenine dinucleotide → 3 oxo 4Z decenoyl CoA + H+ + Nicotinamide adenine dinucleotide - reduced in the cytosol. 3 hydroxyacyl CoA dehydrogenase  3 oxo  4Z  decenyl CoA, encoded by PP_2136 or PP_2214.
- H2O + Triacylglycerol hexadecanoate → 1,2-Diacyl-sn-glycerol (dihexadecanoyl, n-C16:0) + H+ + Hexadecanoate (n-C16:0) in the extracellular space. Triacylglycerol lipase  extracellular hexadecanoate, encoded by PP_4854.
- 1,2-Diacyl-sn-glycerol (dihexadecanoyl, n-C16:0) + H2O → 1 Acyl sn glycerol hexadecanoate + H+ + Hexadecanoate (n-C16:0) in the extracellular space. Diacyl sn glycerol lipase  extracellular hexadecanoate, encoded by PP_4854.
- 1 Acyl sn glycerol hexadecanoate + H2O → Glycerol + H+ + Hexadecanoate (n-C16:0) in the extracellular space. Acylglycerol lipase  extracellular hexadecanoate, encoded by PP_4854.
- H2O + Triacylglycerol octadecanoate → 1,2-Diacyl-sn-glycerol (dioctadecanoyl, n-C18:0) + H+ + Octadecanoate (n-C18:0) in the extracellular space. Triacylglycerol lipase  extracellular octadecanoate, encoded by PP_4854.
- 1,2-Diacyl-sn-glycerol (dioctadecanoyl, n-C18:0) + H2O → 1 Acyl sn glycerol octadecanoate + H+ + Octadecanoate (n-C18:0) in the extracellular space. Diacyl sn glycerol lipase  extracellular octadecanoate, encoded by PP_4854.
- 1 Acyl sn glycerol octadecanoate + H2O → Glycerol + H+ + Octadecanoate (n-C18:0) in the extracellular space. Acylglycerol lipase  extracellular octadecanoate, encoded by PP_4854.
- H2O + Triacylglycerol nC181d9 → 1 2 Diacyl sn glycerol nC181d9 + H+ + Octadecenoate (n-C18:1) in the extracellular space. Triacylglycerol lipase  extracellular nC181d9, encoded by PP_4854.
- 1 2 Diacyl sn glycerol nC181d9 + H2O → 1 Acyl sn glycerol nC181d9 + H+ + Octadecenoate (n-C18:1) in the extracellular space. Diacyl sn glycerol lipase  extracellular nC181d9, encoded by PP_4854.
- 1 Acyl sn glycerol nC181d9 + H2O → Glycerol + H+ + Octadecenoate (n-C18:1) in the extracellular space. Acylglycerol lipase  extracellular nC181d9, encoded by PP_4854.
- H2O + Triacylglycerol nC182d9d12 → 1 2 Diacyl sn glycerol nC182d9d12 + H+ + Linoleic acid (all cis C18:2) n-6 in the extracellular space. Triacylglycerol lipase  extracellular nC181d9d12, encoded by PP_4854.
- 1 2 Diacyl sn glycerol nC182d9d12 + H2O → 1 Acyl sn glycerol nC182d9d12 + H+ + Linoleic acid (all cis C18:2) n-6 in the extracellular space. Diacyl sn glycerol lipase  extracellular nC181d9d12, encoded by PP_4854.
- 1 Acyl sn glycerol nC182d9d12 + H2O → Glycerol + H+ + Linoleic acid (all cis C18:2) n-6 in the extracellular space. Acylglycerol lipase  extracellular nC181d9d12, encoded by PP_4854.
- 3-Hydroxypentoyl-CoA + Nicotinamide adenine dinucleotide phosphate → 3 Oxopentanoyl CoA + H+ + Nicotinamide adenine dinucleotide phosphate - reduced in the cytosol. 3R 3 Hydroxypentanoyl CoA reductase, encoded by PP_2136.
- Flavin adenine dinucleotide oxidized + 4 Phenyl butyryl CoA Phe C4CoA ⇌ Flavin adenine dinucleotide reduced + 4 Phenyl but 2 enoyl CoA in the cytosol. Acyl CoA dehydrogenase  Phenylbutyryl CoA, encoded by PP_0368 or PP_1893.
- H2O + 4 Phenyl but 2 enoyl CoA ⇌ 3 Hydroxyphenylbutanoyl CoA in the cytosol. 3 hydroxyacyl CoA dehydratase  3 hydroxyphenylbutyryl CoA, encoded by PP_2136 or PP_2217.
- 3 Hydroxyphenylbutanoyl CoA + Nicotinamide adenine dinucleotide → 3 Oxophenylbutanoyl CoA + H+ + Nicotinamide adenine dinucleotide - reduced in the cytosol. 3 hydroxyacyl CoA dehydrogenase  3 oxophenybutyryl CoA, encoded by PP_2136.
- Flavin adenine dinucleotide oxidized + 3 Phenyl propionyl CoA Phe C30 CoA ⇌ Cinnamoyl CoA + Flavin adenine dinucleotide reduced in the cytosol. Acyl CoA dehydrogenase  Phenylpropionyl CoA, encoded by PP_0368 or PP_1893.

Subsystem: Fatty Acid Metabolism